Nicotinate and nicotinamide metabolism in Pseudomonas aeruginosa PAO1
Subsystem of Pseudomonas_aeruginosa_PAO1_SEED_model (yw595/SEED), a genome-scale metabolic model of Pseudomonas aeruginosa PAO1. It holds 9 reactions and 7 genes.
The model file names no subsystems; reactions are grouped by the subsystem or pathway that their identifiers have in BiGG, VMH, KEGG or MetaCyc, so a group may be only a fragment of its pathway.

- O2 + L-Aspartate → H2O2 + H+ + Iminoaspartate in the cytosol. L-aspartate oxidase (EC 1.4.3.16), encoded by nadB.
- Glycerone-phosphate + Iminoaspartate → 2 H2O + Phosphate + H+ + Quinolinate in the cytosol. quinolinate synthase (EC 2.5.1.72), encoded by nadA.
- 2 H+ + PRPP + Quinolinate → CO2 + PPi + Nicotinate ribonucleotide in the cytosol. Nicotinate-nucleotide:pyrophosphate phosphoribosyltransferase (EC 2.4.2.19), encoded by nadC.
- ATP + Nicotinate ribonucleotide ⇌ PPi + Deamido-NAD in the cytosol. ATP:nicotinamide-nucleotide adenylyltransferase (EC 2.7.7.18), encoded by nadD.
- ATP + NH3 + Deamido-NAD → NAD + PPi + AMP in the cytosol. Deamino-NAD+:ammonia ligase (AMP-forming) (EC 6.3.1.5, 6.3.5.1), encoded by nadE.
- H2O + ATP + L-Glutamine + Deamido-NAD → NAD + PPi + AMP + L-Glutamate in the cytosol. Deamido-NAD+:L-glutamine amido-ligase (AMP-forming) (EC 6.3.5.1), encoded by nadE.
- ATP + NAD ⇌ NADP + ADP in the cytosol. ATP:NAD+ 2'-phosphotransferase (EC 2.7.1.23), encoded by PA3088.
- ATP + Nicotinamide ribonucleotide ⇌ NAD + PPi in the cytosol. ATP:nicotinamide-nucleotide adenylyltransferase (EC 2.7.7.18), encoded by nadD.
- NAD + NADPH → NADH + NADP in the cytosol. NADPH:NAD+ oxidoreductase (B-specific) (EC 1.6.1.2), encoded by PA0196,PA0195.

Genes: nadB, PA3088, nadE, nadD, nadC, nadA, PA0196,PA0195